Vitamin B12 metabolism in Streptococcus pneumoniae GA02506
Subsystem of AGORA2 Streptococcus pneumoniae GA02506, a genome-scale metabolic model of Streptococcus pneumoniae GA02506, version 2.01. It holds 11 reactions and 1 gene.

- Adenosyl cobyrinate diamide + 4 ATP + 4 L-glutamine + 4 H2O → adenosyl-cobyric acid + 4 ADP + 4 L-glutamate + 4 H+ + 4 phosphate in the cytosol. adenosylcobyric acid synthase (glutamine-hydrolysing) (EC 6.3.5.10), encoded by 1069626.3.1457.peg.
- ATP + Cobinamide + H+ ⇌ Adenosyl cobinamide + triphosphate(5-) in the cytosol. Cobinamide adenyltransferase (EC 2.5.1.17), no gene assigned.
- Adenosyl cobinamide + GTP → Adenosyl cobinamide phosphate + GDP + H+ in the cytosol. Adenosyl cobinamide kinase (GTP) (EC 2.7.1.156), no gene assigned.
- Adenosyl cobinamide phosphate + GTP + H+ → Adenosine-GDP-cobinamide + Diphosphate in the cytosol. Adenosyl cobinamide phosphate guanyltransferase (EC 2.7.1.156), no gene assigned.
- Adenosine-GDP-cobinamide + N1-(alpha-D-ribosyl)-5,6-dimethylbenzimidazole → Adenosylcobalamin + GMP + H+ in the cytosol. Adenosylcobalamin 5-phosphate synthase (EC 3.1.3.73), no gene assigned.
- 2 S-Adenosyl-L-methionine + Coproporphyrinogen III → 2 CO2 + 2 5-Deoxyadenosine + 2 L-methionine + Protoporphyrinogen IX in the cytosol. Oxygen Independent coproporphyrinogen-III oxidase (EC 1.3.99.22), no gene assigned.
- 3 Fumarate + Protoporphyrinogen IX → Protoporphyrin + 3 Succinate in the cytosol. protoporphyrinogen oxidase (anaerobic) (EC 1.3.3.4), no gene assigned.
- N1-(5-Phospho-alpha-D-ribosyl)-5,6-dimethylbenzimidazole + H2O → phosphate + N1-(alpha-D-ribosyl)-5,6-dimethylbenzimidazole in the cytosol. alpha-ribazole 5-phosphate phosphatase (EC 3.1.3.-), no gene assigned.
- 2 S-Adenosyl-L-methionine + Uroporphyrinogen III → 2 S-Adenosyl-L-homocysteine + dihydrosirohydrochlorin + H+ in the cytosol. uroporphyrinogen methyltransferase (EC 2.1.1.107), no gene assigned.
- dihydrosirohydrochlorin + NAD+ → H+ + NADH + sirohydrochlorin in the cytosol. sirohydrochlorin dehydrogenase (NAD) (EC 1.3.1.76, 2.1.1.107), no gene assigned.
- Fe2+ + sirohydrochlorin → 3 H+ + Siroheme in the cytosol. sirohydrochlorin ferrochelatase (EC 2.1.1.107, 1.3.1.76, 4.99.1.4), no gene assigned.